KBase model GCF_000007865.1: Reactions with no subsystem (part 2 of 2)
Organism: Mycobacterium avium subsp. paratuberculosis K-10
255 reactions and 275 genes.

reaction | equation | compartment | EC | gene rule | PMID
rxn05373_c0: 10-methyl-3-hydroxy-dodecanoyl-ACP hydro-lyase | 10-methyl-3-hydroxy-dodecanoyl-ACP → H2O + 10-methyl-trans-dodec-2-enoyl-ACP | cytosol | 4.2.1.0 | - | -
rxn05374_c0: 10-methyl-trans-dodec-2-enoyl-ACP:NADP+ oxidoreductase (A-specific) | NADPH + H+ + 10-methyl-trans-dodec-2-enoyl-ACP → NADP + 10-methyl-dodecanoyl-ACP | cytosol | 1.3.1.0 | MAP_RS15100 and MAP_RS07330 and MAP_RS17975 | -
rxn05375_c0: 10-methyl-dodecanoyl-ACP:malonyl-[acyl-carrier-protein] C-acyltransferase (decarboxylating) | Malonyl-acyl-carrierprotein- + 10-methyl-dodecanoyl-ACP → CO2 + ACP + 12-methyl-3-oxo-tetra-decanoyl-ACP | cytosol | 2.3.1.0 | MAP_RS21600 and MAP_RS20655 and MAP_RS10160 and MAP_RS17915 and MAP_RS10155 | -
rxn05376_c0: 12-methyl-3-oxo-tetra-decanoyl-ACP:NADP+ oxidoreductase | NADPH + H+ + 12-methyl-3-oxo-tetra-decanoyl-ACP ⇌ NADP + 12-methyl-3-hydroxy-tetra-decanoyl-ACP | cytosol | 1.1.1.0 | MAP_RS14210 and MAP_RS18455 and MAP_RS03625 and MAP_RS03860 and MAP_RS06150 and MAP_RS17105 and MAP_RS14215 and MAP_RS14695 and MAP_RS06995 and MAP_RS03070 and MAP_RS12885 and MAP_RS08605 and MAP_RS16090 and MAP_RS12280 and MAP_RS18025 and MAP_RS07025 and MAP_RS12205 and MAP_RS21280 and MAP_RS18930 and MAP_RS12895 and MAP_RS07295 | -
rxn05377_c0: 12-methyl-3-hydroxy-tetra-decanoyl-ACP hydro-lyase | 12-methyl-3-hydroxy-tetra-decanoyl-ACP → H2O + 12-methyl-trans-tetra-dec-2-enoyl-ACP | cytosol | 4.2.1.0 | - | -
rxn05437_c0: 12-methyl-trans-tetra-dec-2-enoyl-ACP:NAD+ oxidoreductase (A-specific) | NADH + H+ + 12-methyl-trans-tetra-dec-2-enoyl-ACP → NAD + 12-methyl-tetra-decanoyl-ACP | cytosol | 1.3.1.0 | MAP_RS06155 | -
rxn05379_c0: 12-methyl-tetra-decanoyl-ACP:malonyl-[acyl-carrier-protein] C-acyltransferase (decarboxylating) | Malonyl-acyl-carrierprotein- + 12-methyl-tetra-decanoyl-ACP → CO2 + ACP + 14-methyl-3-oxo-hexa-decanoyl-ACP | cytosol | 2.3.1.0 | MAP_RS21600 and MAP_RS20655 and MAP_RS10160 and MAP_RS17915 and MAP_RS10155 | -
rxn05380_c0: 14-methyl-3-oxo-hexa-decanoyl-ACP:NADP+ oxidoreductase | NADPH + H+ + 14-methyl-3-oxo-hexa-decanoyl-ACP ⇌ NADP + 14-methyl-3-hydroxy-hexa-decanoyl-ACP | cytosol | 1.1.1.0 | MAP_RS14210 and MAP_RS18455 and MAP_RS03625 and MAP_RS03860 and MAP_RS06150 and MAP_RS17105 and MAP_RS14215 and MAP_RS14695 and MAP_RS06995 and MAP_RS03070 and MAP_RS12885 and MAP_RS08605 and MAP_RS16090 and MAP_RS12280 and MAP_RS18025 and MAP_RS07025 and MAP_RS12205 and MAP_RS21280 and MAP_RS18930 and MAP_RS12895 and MAP_RS07295 | -
rxn05381_c0: 14-methyl-3-hydroxy-hexa-decanoyl-ACP hydro-lyase | 14-methyl-3-hydroxy-hexa-decanoyl-ACP → H2O + 14-methyl-trans-hexa-dec-2-enoyl-ACP | cytosol | 4.2.1.0 | - | -
rxn05382_c0: 14-methyl-trans-hexa-dec-2-enoyl-ACP:NADP+ oxidoreductase (A-specific) | NADPH + H+ + 14-methyl-trans-hexa-dec-2-enoyl-ACP → NADP + 14-methyl-hexa-decanoyl-ACP | cytosol | 1.3.1.0 | MAP_RS15100 and MAP_RS07330 and MAP_RS17975 | -
rxn05438_c0: 14-methyl-trans-hexa-dec-2-enoyl-ACP:NAD+ oxidoreductase (A-specific) | NADH + H+ + 14-methyl-trans-hexa-dec-2-enoyl-ACP → NAD + 14-methyl-hexa-decanoyl-ACP | cytosol | 1.3.1.0 | MAP_RS06155 | -
rxn05378_c0: 12-methyl-trans-tetra-dec-2-enoyl-ACP:NADP+ oxidoreductase (A-specific) | NADPH + H+ + 12-methyl-trans-tetra-dec-2-enoyl-ACP → NADP + 12-methyl-tetra-decanoyl-ACP | cytosol | 1.3.1.0 | MAP_RS15100 and MAP_RS07330 and MAP_RS17975 | -
rxn05436_c0: 10-methyl-trans-dodec-2-enoyl-ACP:NAD+ oxidoreductase (A-specific) | NADH + H+ + 10-methyl-trans-dodec-2-enoyl-ACP → NAD + 10-methyl-dodecanoyl-ACP | cytosol | 1.3.1.0 | MAP_RS06155 | -
rxn05370_c0: 8-methyl-trans-dec-2-enoyl-ACP:NADP+ oxidoreductase (A-specific) | NADPH + H+ + 8-methyl-trans-dec-2-enoyl-ACP → NADP + 8-methyl-decanoyl-ACP | cytosol | 1.3.1.0 | MAP_RS15100 and MAP_RS07330 and MAP_RS17975 | -
rxn05366_c0: 6-methyl-trans-oct-2-enoyl-ACP:NADP+ oxidoreductase (A-specific) | NADPH + H+ + 6-methyl-trans-oct-2-enoyl-ACP → NADP + 6-methyl-octanoyl-ACP | cytosol | 1.3.1.0 | MAP_RS15100 and MAP_RS07330 and MAP_RS17975 | -
rxn05433_c0: 4-methyl-trans-hex-2-enoyl-ACP:NAD+ oxidoreductase (A-specific) | NADH + H+ + 4-methyl-trans-hex-2-enoyl-ACP → NAD + 4-methyl-hexanoyl-ACP | cytosol | 1.3.1.0 | MAP_RS06155 | -
rxn00973_c0: citrate hydroxymutase | Citrate ⇌ Isocitrate | cytosol | 4.2.1.3 | MAP_RS06110 | -
rxn05063_c0: carbamate hydro-lyase | H2O + Cyanate → Carbamate | cytosol | 4.2.1.104 | MAP_RS21020 | -
rxn13783_c0: DNA replication | → DNA replication | cytosol | - | MAP_RS01630 and MAP_RS00010 and MAP_RS04525 and MAP_RS17870 and MAP_RS00355 and MAP_RS02170 and MAP_RS07170 and MAP_RS02180 and MAP_RS15975 and MAP_RS15645 and MAP_RS07165 and MAP_RS15305 and MAP_RS19040 and MAP_RS00005 and MAP_RS11320 and MAP_RS06380 and MAP_RS01725 and MAP_RS00030 and MAP_RS10835 and MAP_RS00025 and MAP_RS11700 and MAP_RS05755 | -
rxn12008_c0: rxn12008 | Isopentenyldiphosphate + all-trans-Heptaprenyl diphosphate → PPi + H+ + Farnesylfarnesylgeraniol | cytosol | 2.5.1.- | MAP_RS20800 | -
rxn05028_c0: (E)-octaprenyl-diphosphate:isopentenyl-diphosphate octaprenyltranstransferase | Isopentenyldiphosphate + Farnesylfarnesylgeraniol → PPi + H+ + Solanesyl diphosphate | cytosol | 2.5.1.-, 2.5.1.84, 2.5.1.85 | MAP_RS20800 | -
rxn12637_c0: aminopeptidase | H2O + gly-asp-L ⇌ Glycine + L-Aspartate | cytosol | 3.4.13.18 | (MAP_RS21550 and MAP_RS15015) or MAP_RS09920 or MAP_RS05585 or MAP_RS11645 | -
rxn12846_c0: Gly-Phe aminopeptidase | H2O + Gly-Phe ⇌ Glycine + L-Phenylalanine | cytosol | 3.4.11.2 | (MAP_RS21550 and MAP_RS15015) or MAP_RS09920 or MAP_RS05585 or MAP_RS11645 | -
rxn12641_c0: aminopeptidase | H2O + L-alanylglycine ⇌ Glycine + L-Alanine | cytosol | 3.4.13.18 | (MAP_RS21550 and MAP_RS15015) or MAP_RS09920 or MAP_RS05585 or MAP_RS11645 | -
rxn12847_c0: Gly-Try aminopeptidase | H2O + Gly-Tyr ⇌ Glycine + L-Tyrosine | cytosol | 3.4.11.2 | (MAP_RS21550 and MAP_RS15015) or MAP_RS09920 or MAP_RS05585 or MAP_RS11645 | -
rxn12646_c0: aminopeptidase | H2O + Gly-Gln ⇌ Glycine + L-Glutamine | cytosol | 3.4.13.18 | (MAP_RS21550 and MAP_RS15015) or MAP_RS09920 or MAP_RS05585 or MAP_RS11645 | -
rxn12844_c0: Gly-Cys aminopeptidase | H2O + Gly-Cys ⇌ Glycine + L-Cysteine | cytosol | 3.4.11.2 | (MAP_RS21550 and MAP_RS15015) or MAP_RS09920 or MAP_RS05585 or MAP_RS11645 | -
rxn12634_c0: methionyl aminopeptidase | H2O + gly-glu-L ⇌ L-Glutamate + Glycine | cytosol | - | (MAP_RS21550 and MAP_RS15015) or MAP_RS09920 or MAP_RS05585 or MAP_RS11645 | -
rxn01210_c0: 10-Formyltetrahydrofolate:L-glutamate ligase (ADP-forming) | ATP + L-Glutamate + 10-Formyltetrahydrofolate → ADP + Phosphate + H+ + 10-Formyl-THF-L-glutamate | cytosol | 6.3.2.12, 6.3.2.17 | MAP_RS11550 | -
rxn12640_c0: methionyl aminopeptidase | H2O + ala-L-glu-L ⇌ L-Glutamate + L-Alanine | cytosol | - | (MAP_RS21550 and MAP_RS15015) or MAP_RS09920 or MAP_RS05585 or MAP_RS11645 | -
rxn02339_c0: 4-Hydroxy-L-glutamate:2-oxoglutarate aminotransferase | 2-Oxoglutarate + 4-Hydroxy-L-glutamate ⇌ L-Glutamate + 4-Hydroxy-2-oxoglutarate | cytosol | 2.6.1.23 | MAP_RS19645 | -
rxn02792_c0: gamma-glutamyltranspeptidase family protein | L-Glutamate + H+ + L-3-Cyanoalanine → H2O + CO2 + gamma-Glutamyl-3-aminopropiononitrile | cytosol | 2.3.2.2 | MAP_RS03095 and MAP_RS03090 | -
rxn12644_c0: methionyl aminopeptidase | H2O + ala-L-Thr-L ⇌ L-Alanine + L-Threonine | cytosol | - | (MAP_RS21550 and MAP_RS15015) or MAP_RS09920 or MAP_RS05585 or MAP_RS11645 | -
rxn12639_c0: aminopeptidase | H2O + Ala-Gln ⇌ L-Alanine + L-Glutamine | cytosol | 3.4.13.18 | (MAP_RS21550 and MAP_RS15015) or MAP_RS09920 or MAP_RS05585 or MAP_RS11645 | -
rxn12633_c0: aminopeptidase | H2O + ala-L-asp-L ⇌ L-Alanine + L-Aspartate | cytosol | 3.4.13.18 | (MAP_RS21550 and MAP_RS15015) or MAP_RS09920 or MAP_RS05585 or MAP_RS11645 | -
rxn12642_c0: aminopeptidase | H2O + Ala-His ⇌ L-Alanine + L-Histidine | cytosol | 3.4.13.18 | (MAP_RS21550 and MAP_RS15015) or MAP_RS09920 or MAP_RS05585 or MAP_RS11645 | -
rxn12636_c0: methionyl aminopeptidase | H2O + H+ + met-L-ala-L ⇌ L-Alanine + L-Methionine | cytosol | - | (MAP_RS21550 and MAP_RS15015) or MAP_RS09920 or MAP_RS05585 or MAP_RS11645 | -
rxn12635_c0: aminopeptidase | H2O + Gly-Met ⇌ Glycine + L-Methionine | cytosol | 3.4.13.18 | (MAP_RS21550 and MAP_RS15015) or MAP_RS09920 or MAP_RS05585 or MAP_RS11645 | -
rxn12845_c0: Gly-Leu aminopeptidase | H2O + Gly-Leu ⇌ Glycine + L-Leucine | cytosol | 3.4.11.2 | (MAP_RS21550 and MAP_RS15015) or MAP_RS09920 or MAP_RS05585 or MAP_RS11645 | -
rxn12645_c0: methionyl aminopeptidase | H2O + gly-asn-L ⇌ Glycine + L-Asparagine | cytosol | - | (MAP_RS21550 and MAP_RS15015) or MAP_RS09920 or MAP_RS05585 or MAP_RS11645 | -
rxn10304_c0: isopentadecanoyl-lipoteichoic acid synthesis (n=24), linked, glucose substituted | 24 UDP-glucose + Isopentadecanoyllipoteichoic acid (n=24), linked, unsubstituted ⇌ 24 UDP + Isopentadecanoyllipoteichoic acid (n=24), linked, glucose substituted | cytosol | 2.4.1.52 | MAP_RS09785 | -
rxn05432_c0: 14-methyl-trans-pentadec-2-enoyl-ACP:NADP+ oxidoreductase (A-specific) | NADPH + H+ + 14-methyl-trans-pentadec-2-enoyl-ACP → NADP + 14-methyl-pentadecanoyl-ACP | cytosol | 1.3.1.0 | MAP_RS15100 and MAP_RS07330 and MAP_RS17975 | -
rxn05424_c0: 10-methyl-trans-undec-2-enoyl-ACP:NADP+ oxidoreductase (A-specific) | NADPH + H+ + 10-methyl-trans-undec-2-enoyl-ACP → NADP + 10-methyl-undecanoyl-ACP | cytosol | 1.3.1.0 | MAP_RS15100 and MAP_RS07330 and MAP_RS17975 | -
rxn05425_c0: 10-methyl-undecanoyl-ACP:malonyl-[acyl-carrier-protein] C-acyltransferase (decarboxylating) | Malonyl-acyl-carrierprotein- + 10-methyl-undecanoyl-ACP → CO2 + ACP + 12-methyl-3-oxo-tridecanoyl-ACP | cytosol | 2.3.1.0 | MAP_RS21600 and MAP_RS20655 and MAP_RS10160 and MAP_RS17915 and MAP_RS10155 | -
rxn05426_c0: 12-methyl-3-oxo-tridecanoyl-ACP:NADP+ oxidoreductase | NADPH + H+ + 12-methyl-3-oxo-tridecanoyl-ACP ⇌ NADP + 12-methyl-3-hydroxy-tridecanoyl-ACP | cytosol | 1.1.1.0 | MAP_RS14210 and MAP_RS18455 and MAP_RS03625 and MAP_RS03860 and MAP_RS06150 and MAP_RS17105 and MAP_RS14215 and MAP_RS14695 and MAP_RS06995 and MAP_RS03070 and MAP_RS08605 and MAP_RS12885 and MAP_RS16090 and MAP_RS12280 and MAP_RS18025 and MAP_RS07025 and MAP_RS12205 and MAP_RS21280 and MAP_RS18930 and MAP_RS12895 and MAP_RS07295 | -
rxn10060_c0: NAD kinase (dTTP) | NAD + TTP ⇌ NADP + H+ + dTDP | cytosol | 2.7.1.23 | MAP_RS07120 | -
rxn10307_c0: palmitoyl-lipoteichoic acid synthesis (n=24), linked, N-acetylglucosamine substituted | 24 UDP-N-acetylglucosamine + Palmitoyllipoteichoic acid (n=24), linked, unsubstituted ⇌ 24 UDP + Palmitoyllipoteichoic acid (n=24), linked, N-acetyl-D-glucosamine | cytosol | 2.7.8.- | MAP_RS12550 | -
rxn12638_c0: methionyl aminopeptidase | H2O + gly-pro-L → Glycine + L-Proline | cytosol | - | (MAP_RS21550 and MAP_RS15015) or MAP_RS09920 or MAP_RS05585 or MAP_RS11645 | -
rxn02268_c0: (S)-2-methylbutanoyl-CoA:oxygen 2,3-oxidoreductase | O2 + 2 2-Methylbutyryl-CoA → 2 H2O + 2 Tiglyl-CoA | cytosol | 1.3.99.2 | (MAP_RS14815 and MAP_RS19055 and MAP_RS04140 and MAP_RS21620 and MAP_RS18725 and MAP_RS18185 and MAP_RS04610 and MAP_RS02575 and MAP_RS16360 and MAP_RS03695) or (MAP_RS12265 and MAP_RS19890 and MAP_RS01345 and MAP_RS17440 and MAP_RS18340 and MAP_RS16000 and MAP_RS11980 and MAP_RS03655 and MAP_RS08945 and MAP_RS22070 and MAP_RS12040 and MAP_RS13525 and MAP_RS08715 and MAP_RS12285 and MAP_RS13530 and MAP_RS02580 and MAP_RS02570) | -
rxn05248_c0: FACOAL150(anteiso) | ATP + CoA + fa4 → PPi + AMP + fa4coa | cytosol | 6.2.1.3 | MAP_RS13245 and MAP_RS18765 and MAP_RS02585 and MAP_RS11375 and MAP_RS12180 and MAP_RS19045 and MAP_RS02805 and MAP_RS12250 and MAP_RS12240 and MAP_RS05895 and MAP_RS09780 and MAP_RS06305 and MAP_RS10520 and MAP_RS20750 and MAP_RS12140 and MAP_RS14000 and MAP_RS13165 and MAP_RS07450 and MAP_RS04950 and MAP_RS03990 and MAP_RS18715 and MAP_RS17980 and MAP_RS11940 and MAP_RS08370 and MAP_RS18010 and MAP_RS19230 and MAP_RS11125 and MAP_RS00140 and MAP_RS12245 and MAP_RS06395 and MAP_RS02835 and MAP_RS05300 and MAP_RS07215 and MAP_RS08695 and MAP_RS14710 and MAP_RS16875 and MAP_RS22015 | -
rxn05420_c0: 8-methyl-trans-non-2-enoyl-ACP:NADP+ oxidoreductase (A-specific) | NADPH + H+ + 8-methyl-trans-non-2-enoyl-ACP → NADP + 8-methyl-nonanoyl-ACP | cytosol | 1.3.1.0 | MAP_RS15100 and MAP_RS07330 and MAP_RS17975 | -
rxn05421_c0: 8-methyl-nonanoyl-ACP:malonyl-[acyl-carrier-protein] C-acyltransferase (decarboxylating) | Malonyl-acyl-carrierprotein- + 8-methyl-nonanoyl-ACP → CO2 + ACP + 10-methyl-3-oxo-undecanoyl-ACP | cytosol | 2.3.1.0 | MAP_RS21600 and MAP_RS20655 and MAP_RS10160 and MAP_RS17915 and MAP_RS10155 | -
rxn05422_c0: 10-methyl-3-oxo-undecanoyl-ACP:NADP+ oxidoreductase | NADPH + H+ + 10-methyl-3-oxo-undecanoyl-ACP ⇌ NADP + 10-methyl-3-hydroxy-undecanoyl-ACP | cytosol | 1.1.1.0 | MAP_RS14210 and MAP_RS18455 and MAP_RS03625 and MAP_RS03860 and MAP_RS06150 and MAP_RS17105 and MAP_RS14215 and MAP_RS14695 and MAP_RS06995 and MAP_RS03070 and MAP_RS12885 and MAP_RS08605 and MAP_RS16090 and MAP_RS12280 and MAP_RS18025 and MAP_RS07025 and MAP_RS12205 and MAP_RS21280 and MAP_RS18930 and MAP_RS12895 and MAP_RS07295 | -
rxn05416_c0: 6-methyl-trans-hept-2-enoyl-ACP:NADP+ oxidoreductase (A-specific) | NADPH + H+ + 6-methyl-trans-hept-2-enoyl-ACP → NADP + 6-methyl-heptanoyl-ACP | cytosol | 1.3.1.0 | MAP_RS15100 and MAP_RS07330 and MAP_RS17975 | -
rxn05417_c0: 6-methyl-heptanoyl-ACP:malonyl-[acyl-carrier-protein] C-acyltransferase (decarboxylating) | Malonyl-acyl-carrierprotein- + 6-methyl-heptanoyl-ACP → CO2 + ACP + 8-methyl-3-oxo-nonanoyl-ACP | cytosol | 2.3.1.0 | MAP_RS21600 and MAP_RS20655 and MAP_RS10160 and MAP_RS17915 and MAP_RS10155 | -
rxn05418_c0: 8-methyl-3-oxo-nonanoyl-ACP:NADP+ oxidoreductase | NADPH + H+ + 8-methyl-3-oxo-nonanoyl-ACP ⇌ NADP + 8-methyl-3-hydroxy-nonanoyl-ACP | cytosol | 1.1.1.0 | MAP_RS14210 and MAP_RS18455 and MAP_RS03625 and MAP_RS03860 and MAP_RS06150 and MAP_RS17105 and MAP_RS14215 and MAP_RS14695 and MAP_RS06995 and MAP_RS03070 and MAP_RS12885 and MAP_RS08605 and MAP_RS16090 and MAP_RS12280 and MAP_RS18025 and MAP_RS07025 and MAP_RS12205 and MAP_RS21280 and MAP_RS18930 and MAP_RS12895 and MAP_RS07295 | -
rxn10314_c0: anteisopentadecanoyl-lipoteichoic acid synthesis (n=24), linked, N-acetylglucosamine substituted | 24 UDP-N-acetylglucosamine + Anteisopentadecanoyllipoteichoic acid (n=24), linked, unsubstituted ⇌ 24 UDP + Anteisopentadecanoyllipoteichoic acid (n=24), linked, N-acetyl-D-glucosamine | cytosol | 2.7.8.- | MAP_RS12550 | -
rxn05229_c0: NCAIR synthetase and NCAIR mutase | ATP + H2CO3 + AIR → ADP + Phosphate + H+ + 5'-Phosphoribosyl-4-carboxy-5-aminoimidazole | cytosol | - | MAP_RS17445 and MAP_RS17450 | -
rxn10067_c0: FMN-dependent monooxygenase (hexanesulfonate) | O2 + FMNH2 + hexanesulfonate → H2O + FMN + H+ + Sulfite + hexanal | cytosol | - | MAP_RS05520 | -
rxn05902_c0: sulphite reductase | 3 H2O + H2S + 3 Oxidizedferredoxin ⇌ 6 H+ + Sulfite + 3 Reducedferredoxin | cytosol | 1.8.7.1 | MAP_RS10340 and MAP_RS11230 | -
rxn05450_c0: 14-methyl-trans-pentadec-2-enoyl-ACP:NAD+ oxidoreductase (A-specific) | NADH + H+ + 14-methyl-trans-pentadec-2-enoyl-ACP → NAD + 14-methyl-pentadecanoyl-ACP | cytosol | 1.3.1.0 | MAP_RS06155 | -
rxn09997_c0: 4-amino-5-hydroxymethyl-2-methylpyrimidine synthetase | H2O + AIR ⇌ 0.5 O2 + Phosphate + H+ + Glycolaldehyde + Toxopyrimidine | cytosol | - | MAP_RS20070 | -
rxn06673_c0: Acetyl-CoA:carbon-dioxide ligase (ADP-forming) | Acetyl-CoA + Carboxybiotin-carboxyl-carrier protein → Malonyl-CoA + Holo-[carboxylase] | cytosol | 6.4.1.2 | MAP_RS04280 | -
rxn05448_c0: 10-methyl-trans-undec-2-enoyl-ACP:NAD+ oxidoreductase (A-specific) | NADH + H+ + 10-methyl-trans-undec-2-enoyl-ACP → NAD + 10-methyl-undecanoyl-ACP | cytosol | 1.3.1.0 | MAP_RS06155 | -
rxn05446_c0: 6-methyl-trans-hept-2-enoyl-ACP:NAD+ oxidoreductase (A-specific) | NADH + H+ + 6-methyl-trans-hept-2-enoyl-ACP → NAD + 6-methyl-heptanoyl-ACP | cytosol | 1.3.1.0 | MAP_RS06155 | -
rxn09562_c0: guanylate kinase (GMP:dATP) | H+ + dATP + GMP ⇌ GDP + dADP | cytosol | - | MAP_RS05720 | -
rxn13784_c0: RNA transcription | → RNA transcription | cytosol | - | MAP_RS21715 and MAP_RS15225 and MAP_RS14420 and MAP_RS21200 and MAP_RS15330 and MAP_RS22305 and MAP_RS22205 and MAP_RS21195 and MAP_RS14890 | -
rxn00058_c0: Ferrocytochrome-c:oxygen oxidoreductase | O2 + 4 H+ + 4 Cytochrome c2+ ⇌ 2 H2O + 4 Cytochrome c3+ | cytosol | 1.7.2.1, 1.9.3.1 | MAP_RS08355 or MAP_RS09855 or MAP_RS15850 or (MAP_RS03950 and MAP_RS09815) | -
rxn05735_c0: aldehyde dehydrogenase (aminoacetaldehyde, NAD) | H2O + NAD + Aminoacetaldehyde → NADH + Glycine + 2 H+ | cytosol | - | MAP_RS18780 and MAP_RS18320 and MAP_RS18055 and MAP_RS10580 and MAP_RS14225 and MAP_RS03865 and MAP_RS03065 and MAP_RS08425 and MAP_RS11920 and MAP_RS20270 and MAP_RS11115 and MAP_RS11120 | -
rxn12643_c0: aminopeptidase | H2O + Ala-Leu → L-Alanine + L-Leucine | cytosol | 3.4.13.18 | (MAP_RS21550 and MAP_RS15015) or MAP_RS09920 or MAP_RS05585 or MAP_RS11645 | -
rxn10299_c0: myristoyl-lipoteichoic acid synthesis (n=24), linked, glucose substituted | 24 UDP-glucose + Myristoyllipoteichoic acid (n=24), linked, unsubstituted ⇌ 24 UDP + Myristoyllipoteichoic acid (n=24), linked, glucose substituted | cytosol | 2.4.1.52 | MAP_RS09785 | -
rxn05251_c0: FACOAL170(anteiso) | ATP + CoA + fa12 → PPi + AMP + fa12coa | cytosol | 6.2.1.3 | MAP_RS13245 and MAP_RS18765 and MAP_RS11375 and MAP_RS02585 and MAP_RS12180 and MAP_RS02805 and MAP_RS19045 and MAP_RS12250 and MAP_RS12240 and MAP_RS09780 and MAP_RS05895 and MAP_RS06305 and MAP_RS10520 and MAP_RS14000 and MAP_RS12140 and MAP_RS07450 and MAP_RS13165 and MAP_RS04950 and MAP_RS03990 and MAP_RS17980 and MAP_RS18715 and MAP_RS11940 and MAP_RS18010 and MAP_RS08370 and MAP_RS19230 and MAP_RS11125 and MAP_RS00140 and MAP_RS12245 and MAP_RS06395 and MAP_RS02835 and MAP_RS05300 and MAP_RS16875 and MAP_RS07215 and MAP_RS08695 and MAP_RS14710 and MAP_RS20750 and MAP_RS22015 | -
rxn13782_c0: Protein biosynthesis | → Protein biosynthesis | cytosol | - | MAP_RS15240 and MAP_RS21245 and MAP_RS21700 and MAP_RS21110 and MAP_RS21355 and MAP_RS19305 and MAP_RS15600 and MAP_RS21440 and MAP_RS21250 and MAP_RS21475 and MAP_RS06905 and MAP_RS15125 and MAP_RS21370 and MAP_RS21365 and MAP_RS04925 and MAP_RS19310 and MAP_RS11315 and MAP_RS17755 and MAP_RS15520 and MAP_RS21375 and MAP_RS06875 and MAP_RS06325 and MAP_RS21455 and MAP_RS05495 and MAP_RS15215 and MAP_RS11530 and MAP_RS14800 and MAP_RS00350 and MAP_RS06880 and MAP_RS21395 and MAP_RS21780 and MAP_RS21460 and MAP_RS21480 and MAP_RS12600 and MAP_RS21385 and MAP_RS12570 and MAP_RS00365 and MAP_RS19315 and MAP_RS19325 and MAP_RS06910 and MAP_RS00255 and MAP_RS13835 and MAP_RS15605 and MAP_RS21450 and MAP_RS21435 and MAP_RS21175 and MAP_RS21350 and MAP_RS07090 and MAP_RS21710 and MAP_RS00360 and MAP_RS05360 and MAP_RS02355 and MAP_RS21400 and MAP_RS02240 and MAP_RS21380 and MAP_RS05770 and MAP_RS05420 and MAP_RS21360 and MAP_RS21390 and MAP_RS11525 and MAP_RS21720 and MAP_RS00990 and MAP_RS04635 and MAP_RS15585 and MAP_RS21170 and MAP_RS02450 and MAP_RS21445 and MAP_RS21070 and MAP_RS21775 and MAP_RS11555 and MAP_RS15415 and MAP_RS21470 and MAP_RS21705 and MAP_RS21465 | -
rxn05463_c0: Octodecanoyl-ACP:NADP+ oxidoreductase (A-specific) | NADPH + H+ + trans-Octodec-2-enoyl-ACP → NADP + Octodecanoyl-ACP | cytosol | 1.3.1.0 | MAP_RS15100 and MAP_RS07330 and MAP_RS17975 | -
rxn05412_c0: 4-methyl-trans-pent-2-enoyl-ACP:NADP+ oxidoreductase (A-specific) | NADPH + H+ + 4-methyl-trans-pent-2-enoyl-ACP → NADP + 4-methyl-pentanoyl-ACP | cytosol | 1.3.1.0 | MAP_RS15100 and MAP_RS07330 and MAP_RS17975 | -
rxn05413_c0: 4-methyl-pentanoyl-ACP:malonyl-[acyl-carrier-protein] C-acyltransferase (decarboxylating) | Malonyl-acyl-carrierprotein- + 4-methyl-pentanoyl-ACP → CO2 + ACP + 6-methyl-3-oxo-heptanoyl-ACP | cytosol | 2.3.1.0 | MAP_RS21600 and MAP_RS20655 and MAP_RS10160 and MAP_RS17915 and MAP_RS10155 | -
rxn05414_c0: 6-methyl-3-oxo-heptanoyl-ACP:NADP+ oxidoreductase | NADPH + H+ + 6-methyl-3-oxo-heptanoyl-ACP ⇌ NADP + 6-methyl-3-hydroxy-heptanoyl-ACP | cytosol | 1.1.1.0 | MAP_RS14210 and MAP_RS18455 and MAP_RS03625 and MAP_RS03860 and MAP_RS06150 and MAP_RS17105 and MAP_RS14215 and MAP_RS14695 and MAP_RS06995 and MAP_RS03070 and MAP_RS12885 and MAP_RS08605 and MAP_RS16090 and MAP_RS12280 and MAP_RS18025 and MAP_RS07025 and MAP_RS12205 and MAP_RS21280 and MAP_RS18930 and MAP_RS12895 and MAP_RS07295 | -
rxn05428_c0: 12-methyl-trans-tridec-2-enoyl-ACP:NADP+ oxidoreductase (A-specific) | NADPH + H+ + 12-methyl-trans-tridec-2-enoyl-ACP → NADP + 12-methyl-tridecanoyl-ACP | cytosol | 1.3.1.0 | MAP_RS15100 and MAP_RS07330 and MAP_RS17975 | -
rxn05429_c0: 12-methyl-tridecanoyl-ACP:malonyl-[acyl-carrier-protein] C-acyltransferase (decarboxylating) | Malonyl-acyl-carrierprotein- + 12-methyl-tridecanoyl-ACP → CO2 + ACP + 14-methyl-3-oxo-pentadecanoyl-ACP | cytosol | 2.3.1.0 | MAP_RS21600 and MAP_RS20655 and MAP_RS10160 and MAP_RS17915 and MAP_RS10155 | -
rxn05430_c0: 14-methyl-3-oxo-pentadecanoyl-ACP:NADP+ oxidoreductase | NADPH + H+ + 14-methyl-3-oxo-pentadecanoyl-ACP ⇌ NADP + 14-methyl-3-hydroxy-pentadecanoyl-ACP | cytosol | 1.1.1.0 | MAP_RS14210 and MAP_RS18455 and MAP_RS03625 and MAP_RS03860 and MAP_RS06150 and MAP_RS17105 and MAP_RS14215 and MAP_RS14695 and MAP_RS06995 and MAP_RS03070 and MAP_RS08605 and MAP_RS12885 and MAP_RS16090 and MAP_RS12280 and MAP_RS18025 and MAP_RS07025 and MAP_RS12205 and MAP_RS21280 and MAP_RS18930 and MAP_RS12895 and MAP_RS07295 | -
rxn08470_c0: FMNH2-dependent monooxygenase (butanesulfonate) | O2 + FMNH2 + butanesulfonate → H2O + FMN + H+ + Sulfite + Butanal | cytosol | 1.14.14.5 | MAP_RS05520 | -
rxn10012_c0: acyl-CoA dehydrogenase (decanoyl-CoA) | NADH + H+ + (2E)-Decenoyl-CoA → NAD + Decanoyl-CoA | cytosol | - | MAP_RS14815 and MAP_RS19055 and MAP_RS04140 and MAP_RS21620 and MAP_RS18725 and MAP_RS18185 and MAP_RS04610 and MAP_RS02575 and MAP_RS16360 and MAP_RS03695 | -
rxn10305_c0: anteisopentadecanoyl-lipoteichoic acid synthesis (n=24), linked, glucose substituted | 24 UDP-glucose + Anteisopentadecanoyllipoteichoic acid (n=24), linked, unsubstituted ⇌ 24 UDP + Anteisopentadecanoyllipoteichoic acid (n=24), linked, glucose substituted | cytosol | 2.4.1.52 | MAP_RS09785 | -
rxn00547_c0: ATP:D-fructose 6-phosphotransferase | ATP + D-Fructose ⇌ ADP + H+ + D-fructose-6-phosphate | cytosol | 2.7.1.1, 2.7.1.4 | MAP_RS04440 | -
rxn00559_c0: D-mannose-6-phosphate aldose-ketose-isomerase | D-mannose-6-phosphate ⇌ D-fructose-6-phosphate | cytosol | 5.3.1.8 | MAP_RS17320 | -
rxn00558_c0: D-glucose-6-phosphate aldose-ketose-isomerase | D-glucose-6-phosphate ⇌ D-fructose-6-phosphate | cytosol | 5.3.1.9 | MAP_RS04515 | -
rxn02187_c0: 2-Acetolactate methylmutase | ALCTT ⇌ 2-Oxo-3-hydroxyisovalerate | cytosol | 5.4.99.3 | MAP_RS15555 | -
rxn05460_c0: 3-Oxooctodecanoyl-ACP:malonyl-[acyl-carrier-protein] C-acyltransferase (decarboxylating) | hexadecanoyl-acp + Malonyl-acyl-carrierprotein- → CO2 + ACP + 3-Oxooctodecanoyl-ACP | cytosol | 2.3.1.0 | MAP_RS21600 and MAP_RS20655 and MAP_RS10160 and MAP_RS17915 and MAP_RS10155 | -
rxn05461_c0: 3-Hydroxyoctodecanoyl-ACP:NADP+ oxidoreductase | NADPH + H+ + 3-Oxooctodecanoyl-ACP ⇌ NADP + 3-Hydroxyoctodecanoyl-ACP | cytosol | 1.1.1.0 | MAP_RS14210 and MAP_RS18455 and MAP_RS03625 and MAP_RS03860 and MAP_RS06150 and MAP_RS17105 and MAP_RS14215 and MAP_RS14695 and MAP_RS06995 and MAP_RS03070 and MAP_RS08605 and MAP_RS12885 and MAP_RS16090 and MAP_RS12280 and MAP_RS18025 and MAP_RS07025 and MAP_RS12205 and MAP_RS21280 and MAP_RS18930 and MAP_RS12895 and MAP_RS07295 | -
rxn10313_c0: isopentadecanoyl-lipoteichoic acid synthesis (n=24), linked, N-acetylglucosamine substituted | 24 UDP-N-acetylglucosamine + Isopentadecanoyllipoteichoic acid (n=24), linked, unsubstituted ⇌ 24 UDP + Isopentadecanoyllipoteichoic acid (n=24), linked, N-acetyl-D-glucosamine | cytosol | 2.7.8.- | MAP_RS12550 | -
rxn04132_c0: rxn04132 | H2O + 5-Hydroxyisourate → CO2 + H+ + (R)-Allantoin | cytosol | - | - | -
rxn05247_c0: FACOAL140(ISO) | ATP + CoA + fa1 → PPi + AMP + fa1coa | cytosol | 6.2.1.3 | MAP_RS13245 and MAP_RS18765 and MAP_RS11375 and MAP_RS02585 and MAP_RS12180 and MAP_RS02805 and MAP_RS19045 and MAP_RS12250 and MAP_RS12240 and MAP_RS09780 and MAP_RS05895 and MAP_RS06305 and MAP_RS10520 and MAP_RS14000 and MAP_RS12140 and MAP_RS07450 and MAP_RS13165 and MAP_RS04950 and MAP_RS03990 and MAP_RS18715 and MAP_RS17980 and MAP_RS11940 and MAP_RS18010 and MAP_RS08370 and MAP_RS19230 and MAP_RS11125 and MAP_RS00140 and MAP_RS12245 and MAP_RS06395 and MAP_RS02835 and MAP_RS05300 and MAP_RS16875 and MAP_RS07215 and MAP_RS08695 and MAP_RS14710 and MAP_RS20750 and MAP_RS22015 | -
rxn10303_c0: isotetradecanoyl-lipoteichoic acid synthesis (n=24), linked, glucose substituted | 24 UDP-glucose + Isotetradecanoyllipoteichoic acid (n=24), linked, unsubstituted ⇌ 24 UDP + Isotetradecanoyllipoteichoic acid (n=24), linked, glucose substituted | cytosol | 2.4.1.52 | MAP_RS09785 | -
rxn09978_c0: beta-glucosidase (methyl-alpha-D-glucoside) | H2O + alpha-Methyl-D-glucoside ⇌ D-Glucose + Methanol | cytosol | 3.2.1.21 | MAP_RS18610 | -
rxn09979_c0: beta-glucosidase | H2O + beta-Methylglucoside ⇌ D-Glucose + Methanol | cytosol | 3.2.1.21 | MAP_RS18610 | -
rxn05445_c0: 4-methyl-trans-pent-2-enoyl-ACP:NAD+ oxidoreductase (A-specific) | NADH + H+ + 4-methyl-trans-pent-2-enoyl-ACP → NAD + 4-methyl-pentanoyl-ACP | cytosol | 1.3.1.0 | MAP_RS06155 | -
rxn05449_c0: 12-methyl-trans-tridec-2-enoyl-ACP:NAD+ oxidoreductase (A-specific) | NADH + H+ + 12-methyl-trans-tridec-2-enoyl-ACP → NAD + 12-methyl-tridecanoyl-ACP | cytosol | 1.3.1.0 | MAP_RS06155 | -
rxn10202_c0: glycerol-3-phosphate: acyl-coa acyltransferase (16:0) | H+ + Glycerol-3-phosphate + Palmitoyl-CoA → CoA + 1-hexadecanoyl-sn-glycerol 3-phosphate | cytosol | 2.3.1.15 | MAP_RS11710 and MAP_RS06400 | -
rxn10211_c0: palmitoyl-1-acylglycerol-3-phosphate O-acyltransferase | Palmitoyl-CoA + 1-hexadecanoyl-sn-glycerol 3-phosphate → CoA + 1,2-dihexadecanoyl-sn-glycerol 3-phosphate | cytosol | 2.3.1.51 | MAP_RS01035 and MAP_RS09755 and MAP_RS01030 and MAP_RS01040 and MAP_RS11715 | -
rxn03236_c0: 4a-hydroxytetrahydrobiopterin hydro-lyase | 4a-Hydroxytetrahydrobiopterin ⇌ H2O + Dihydrobiopterin | cytosol | 4.2.1.96 | MAP_RS13380 | -
rxn05252_c0: FACOAL170(ISO) | ATP + CoA + fa11 → PPi + AMP + fa11coa | cytosol | 6.2.1.3 | MAP_RS13245 and MAP_RS18765 and MAP_RS11375 and MAP_RS02585 and MAP_RS12180 and MAP_RS02805 and MAP_RS19045 and MAP_RS12250 and MAP_RS12240 and MAP_RS09780 and MAP_RS05895 and MAP_RS06305 and MAP_RS10520 and MAP_RS14000 and MAP_RS12140 and MAP_RS07450 and MAP_RS13165 and MAP_RS04950 and MAP_RS03990 and MAP_RS17980 and MAP_RS18715 and MAP_RS11940 and MAP_RS18010 and MAP_RS08370 and MAP_RS19230 and MAP_RS11125 and MAP_RS00140 and MAP_RS12245 and MAP_RS06395 and MAP_RS02835 and MAP_RS05300 and MAP_RS16875 and MAP_RS07215 and MAP_RS08695 and MAP_RS14710 and MAP_RS20750 and MAP_RS22015 | -
rxn10306_c0: isohexadecanoyl-lipoteichoic acid synthesis (n=24), linked, glucose substituted | 24 UDP-glucose + Isohexadecanoyllipoteichoic acid (n=24), linked, unsubstituted ⇌ 24 UDP + Isohexadecanoyllipoteichoic acid (n=24), linked, glucose substituted | cytosol | 2.4.1.52 | MAP_RS09785 | -
rxn05249_c0: FACOAL150(ISO) | ATP + CoA + fa3 → PPi + AMP + fa3coa | cytosol | 6.2.1.3 | MAP_RS13245 and MAP_RS18765 and MAP_RS02585 and MAP_RS11375 and MAP_RS12180 and MAP_RS19045 and MAP_RS02805 and MAP_RS12250 and MAP_RS12240 and MAP_RS05895 and MAP_RS09780 and MAP_RS06305 and MAP_RS10520 and MAP_RS20750 and MAP_RS12140 and MAP_RS14000 and MAP_RS13165 and MAP_RS07450 and MAP_RS04950 and MAP_RS03990 and MAP_RS18715 and MAP_RS17980 and MAP_RS11940 and MAP_RS08370 and MAP_RS18010 and MAP_RS19230 and MAP_RS11125 and MAP_RS00140 and MAP_RS12245 and MAP_RS06395 and MAP_RS02835 and MAP_RS05300 and MAP_RS07215 and MAP_RS08695 and MAP_RS14710 and MAP_RS16875 and MAP_RS22015 | -
rxn01241_c0: Dihydrolipoamide:NAD+ oxidoreductase | NAD + Dihydrolipoamide ⇌ NADH + H+ + Lipoamide | cytosol | 1.8.1.4 | MAP_RS17605 | -
rxn10315_c0: isohexadecanoyl-lipoteichoic acid synthesis (n=24), linked, N-acetylglucosamine substituted | 24 UDP-N-acetylglucosamine + Isohexadecanoyllipoteichoic acid (n=24), linked, unsubstituted ⇌ 24 UDP + Isohexadecanoyllipoteichoic acid (n=24), linked, N-acetyl-D-glucosamine | cytosol | 2.7.8.- | MAP_RS12550 | -
rxn05447_c0: 8-methyl-trans-non-2-enoyl-ACP:NAD+ oxidoreductase (A-specific) | NADH + H+ + 8-methyl-trans-non-2-enoyl-ACP → NAD + 8-methyl-nonanoyl-ACP | cytosol | 1.3.1.0 | MAP_RS06155 | -
rxn05740_c0: 1,4-alpha-glucan-branching enzyme | Phosphate + Glycogen ⇌ Glucose-1-phosphate + glycogen(n-1) | cytosol | - | MAP_RS12395 | -
rxn10013_c0: acyl-CoA dehydrogenase (dodecanoyl-CoA) | NADH + H+ + (2E)-Dodecenoyl-CoA → NAD + Lauroyl-CoA | cytosol | - | MAP_RS14815 and MAP_RS19055 and MAP_RS04140 and MAP_RS21620 and MAP_RS18725 and MAP_RS18185 and MAP_RS04610 and MAP_RS02575 and MAP_RS16360 and MAP_RS03695 | -
rxn04133_c0: rxn04133 | H2O + 5-Hydroxyisourate → CO2 + H+ + Allantoin | cytosol | - | - | -
rxn01819_c0: Nomega,Nomega'-dimethyl-L-arginine dimethylamidohydrolase | H2O + NG,NG-Dimethyl-L-arginine → Citrulline + (CH3)2NH | cytosol | 3.5.3.18 | MAP_RS10650 | -
rxn00231_c0: Acetamide amidohydrolase | H2O + Acetamide → NH3 + Acetate | cytosol | 3.5.1.4 | MAP_RS20375 | -
rxn10308_c0: myristoyl-lipoteichoic acid synthesis (n=24), linked, N-acetylglucosamine substituted | 24 UDP-N-acetylglucosamine + Myristoyllipoteichoic acid (n=24), linked, unsubstituted ⇌ 24 UDP + Myristoyllipoteichoic acid (n=24), linked, N-acetyl-D-glucosamine | cytosol | 2.7.8.- | MAP_RS12550 | -
rxn00950_c0: Cystathionine L-homocysteine-lyase (deaminating) | H2O + Cystathionine → NH3 + Pyruvate + Homocysteine | cytosol | 4.4.1.8 | MAP_RS10440 | -
rxn02185_c0: 2-Acetolactate pyruvate-lyase (carboxylating) | TPP + ALCTT ⇌ Pyruvate + 2-Hydroxyethyl-ThPP | cytosol | 2.2.1.6 | MAP_RS15560 and MAP_RS15565 | -
rxn03194_c0: (S)-2-Aceto-2-hydroxybutanoate pyruvate-lyase (carboxylating) | 2-Oxobutyrate + 2-Hydroxyethyl-ThPP ⇌ TPP + 2-Aceto-2-hydroxybutanoate | cytosol | 2.2.1.6 | MAP_RS15560 and MAP_RS15565 | -
rxn05464_c0: trans-Octodec-2-enoyl-ACP:NAD+ oxidoreductase (A-specific) | NADH + H+ + trans-Octodec-2-enoyl-ACP → NAD + Octodecanoyl-ACP | cytosol | 1.3.1.0 | MAP_RS06155 | -
rxn01923_c0: 2-Methylpropanoyl-CoA:oxygen 2,3-oxidoreductase | O2 + 2 Isobutyryl-CoA → 2 H2O + 2 Methacrylyl-CoA | cytosol | 1.3.99.2 | MAP_RS18340 and MAP_RS17440 and MAP_RS12265 and MAP_RS02570 and MAP_RS01345 and MAP_RS19890 and MAP_RS16000 and MAP_RS11980 and MAP_RS08945 and MAP_RS13525 and MAP_RS12040 and MAP_RS22070 and MAP_RS12285 and MAP_RS13530 and MAP_RS02580 and MAP_RS03655 and MAP_RS08715 | -
rxn10312_c0: isotetradecanoyl-lipoteichoic acid synthesis (n=24), linked, N-acetylglucosamine substituted | 24 UDP-N-acetylglucosamine + Isotetradecanoyllipoteichoic acid (n=24), linked, unsubstituted ⇌ 24 UDP + Isotetradecanoyllipoteichoic acid (n=24), linked, N-acetyl-D-glucosamine | cytosol | 2.7.8.- | MAP_RS12550 | -
rxn12224_c0: 2-octaprenyl-6-methoxyphenol hydroxylase | O2 + 2-Octaprenyl-6-methoxyphenol → H2O + 2-Octaprenyl-6-methoxy-1,4-benzoquinone | cytosol | - | - | -
rxn10282_c0: stearoyl-UDP-glucosyltransferase (monoglucosyl) | UDP-glucose + 1,2-Diacyl-sn-glycerol dioctadecanoyl → UDP + Monoglucosyl-1,2 distearoylglycerol | cytosol | - | - | -
rxn10273_c0: stearoyl-UDP-glucosyltransferase (diglucosyl) | UDP-glucose + Monoglucosyl-1,2 distearoylglycerol → UDP + Diglucosyl-1,2 distearoylglycerol | cytosol | - | - | -
rxn10291_c0: stearoyl-lipoteichoic acid synthesis (n=24), linked, unsubstituted | 24 CDPglycerol + Diglucosyl-1,2 distearoylglycerol → 24 CMP + 24 H+ + Stearoyllipoteichoic acid (n=24), linked, unsubstituted | cytosol | 2.7.8.12 | - | -
rxn10309_c0: stearoyl-lipoteichoic acid synthesis (n=24), linked, N-acetylglucosamine substituted | 24 UDP-N-acetylglucosamine + Stearoyllipoteichoic acid (n=24), linked, unsubstituted ⇌ 24 UDP + Stearoyllipoteichoic acid (n=24), linked, N-acetyl-D-glucosamine | cytosol | 2.7.8.- | MAP_RS12550 | -
rxn10300_c0: stearoyl-lipoteichoic acid synthesis (n=24), linked, glucose substituted | 24 UDP-glucose + Stearoyllipoteichoic acid (n=24), linked, unsubstituted ⇌ 24 UDP + Stearoyllipoteichoic acid (n=24), linked, glucose substituted | cytosol | 2.4.1.52 | MAP_RS09785 | -
rxn10318_c0: stearoyl-lipoteichoic acid synthesis (n=24), unlinked, D-alanine substituted | 24 ATP + 24 D-Alanine + Stearoyllipoteichoic acid (n=24), linked, unsubstituted → 24 PPi + 24 AMP + 48 H+ + Stearoyllipoteichoic acid (n=24), linked, D-alanine substituted | cytosol | - | - | -
rxn10192_c0: CDP-glycerol:poly(glycerophosphate) glycerophosphotransferase | 45 CDPglycerol + N-Acetyl-beta-D-mannosaminyl-1,4-N-acetyl-D- glucosaminyldiphosphoundecaprenol → 45 CMP + 45 H+ + Prenol-45n teichoic acid | cytosol | 2.7.8.12 | - | -
rxn10193_c0: Poly(glycerol-phosphate) alpha-glucosyltransferase | 45 UDP-glucose + Prenol-45n teichoic acid ⇌ 45 UDP + Prenol-45n teichoic acid-glucose substituted | cytosol | 2.4.1.52 | MAP_RS09785 | -
rxn10191_c0: D-alanine-poly(phosphoribitol) ligase | 45 ATP + 45 D-Alanine + Prenol-45n teichoic acid → 45 PPi + 45 AMP + 90 H+ + Prenol-45n teichoic acid-alanine substituted | cytosol | 6.1.1.13 | - | -
rxn00125_c0: S-Adenosyl-L-methionine hydrolase | H+ + 5-Methylthioadenosine + L-Homoserine → H2O + S-Adenosyl-L-methionine | cytosol | 3.3.1.2 | - | -
rxn11944_c0: Methyltransferase | S-Adenosyl-L-methionine + Tetrahydropteroyltri-L-glutamate → S-Adenosyl-homocysteine + H+ + 5-Methyltetrahydropteroyltri-L-glutamate | cytosol | 2.1.1.- | MAP_RS13555 | -
rxn10336_c0: stearoyl-cardiolipin synthase | 2 Phosphatidylglycerol dioctadecanoyl → Glycerol + Stearoylcardiolipin (B. subtilis) | cytosol | - | - | -
rxn10197_c0: TECA4S | H2O + 30 UDP-glucose + 30 UDP-N-acetyl-D-galactosamine → 30 UDP + 30 H+ + 30 UMP + tcam | cytosol | - | - | -
rxn07438_c0: peptide-methionine:thioredoxin-disulfide S-oxidoreductase | H2O + trdox + Peptide-L-methionine ⇌ trdrd + Peptide-L-methionine (R)-S-oxide | cytosol | 1.8.4.12 | MAP_RS14290 | -
rxn09296_c0: hydrogen peroxide reductase (thioredoxin) | H2O2 + trdrd → 2 H2O + trdox | cytosol | 1.11.1.- | MAP_RS06085 and MAP_RS03290 | -